One subsystem of AGORA2 Staphylococcus aureus M1034, a genome-scale metabolic model of Staphylococcus aureus M1034, version 2.01: 181 reactions and 141 genes (part 2 of 2).

85. Glycyl-L-proline transport via ABC system
   ATP [cytosol] + Glycylproline [extracellular space] + Water [cytosol] -> ADP [cytosol] + Glycylproline [cytosol] + proton [cytosol] + hydrogenphosphate [cytosol]
   Genes: (WUS_RS14555 or WUS_RS14525) or (WUS_RS14565 or WUS_RS14515) or (WUS_RS14560 or WUS_RS14530) or WUS_RS06740 or (WUS_RS04720 or WUS_RS14545 or WUS_RS14535 or WUS_RS14550)

86. Glycyl-L-tyrosine transport via ABC system
   ATP [cytosol] + Glycyl-L-tyrosine [extracellular space] + Water [cytosol] -> ADP [cytosol] + Glycyl-L-tyrosine [cytosol] + proton [cytosol] + hydrogenphosphate [cytosol]
   Genes: (WUS_RS14555 or WUS_RS14525) or (WUS_RS14565 or WUS_RS14515) or (WUS_RS14530 or WUS_RS14560) or WUS_RS06740 or (WUS_RS04720 or WUS_RS14545 or WUS_RS14535 or WUS_RS14550)

87. Glycine Reversible Transport via Proton Symport
   Glycine [extracellular space] + proton [extracellular space] <-> Glycine [cytosol] + proton [cytosol]
   Genes: 1169259.3.1317_7.peg or 1169259.3.569_7.peg

88. H2O Transport via Diffusion
   Water [extracellular space] <-> Water [cytosol]

89. h2s transport (diffusion)
   Hydrogen sulfide [extracellular space] <-> Hydrogen sulfide [cytosol]

90. Heme transport via ABC system, EC 3.6.3.41
   ATP [cytosol] + Water [cytosol] + Protoheme [extracellular space] -> ADP [cytosol] + proton [cytosol] + Protoheme [cytosol] + hydrogenphosphate [cytosol]
   Genes: (WUS_RS14290 or WUS_RS05290 or WUS_RS08115) and WUS_RS08120 and WUS_RS08125

91. Mercury (Hg+2) ABC transporter
   ATP [cytosol] + Water [cytosol] + Hg2+ [cytosol] -> ADP [cytosol] + proton [cytosol] + Hg2+ [extracellular space] + hydrogenphosphate [cytosol]
   Genes: WUS_RS15690 or WUS_RS06350

92. Transport of L-Histidine by Y+ Transporter
   L-histidine [cytosol] <-> L-histidine [extracellular space]
   Genes: 1169259.3.694_16.peg

93. L-isoleucine reversible transport via proton symport
   proton [extracellular space] + L-isoleucine [extracellular space] <-> proton [cytosol] + L-isoleucine [cytosol]
   Genes: WUS_RS12370 or WUS_RS04940 or WUS_RS04400

94. Transport of L-Isoleucine  via Sodium Symport
   L-isoleucine [extracellular space] + Sodium [extracellular space] -> L-isoleucine [cytosol] + Sodium [cytosol]
   Genes: 1169259.3.1657_27.peg or 1169259.3.52_27.peg

95. Inosine Transport in via Proton Symport, Reversible
   proton [extracellular space] + Inosine [extracellular space] <-> proton [cytosol] + Inosine [cytosol]
   Genes: WUS_RS16550

96. Lactose transport via PEP:Pyr PTS, EC 2.8.3.1
   Lactose [extracellular space] + Phosphoenolpyruvate [cytosol] -> Lactose 6-phosphate [cytosol] + Pyruvate [cytosol]
   Genes: WUS_RS08050 or WUS_RS08045 or WUS_RS08050

97. L-leucine reversible transport via proton symport
   proton [extracellular space] + L-leucine [extracellular space] <-> proton [cytosol] + L-leucine [cytosol]
   Genes: WUS_RS04940 or WUS_RS04400 or WUS_RS12370

98. Transport of L-Leucine via Sodium Symport
   L-leucine [extracellular space] + Sodium [extracellular space] -> L-leucine [cytosol] + Sodium [cytosol]
   Genes: 1169259.3.1657_27.peg or 1169259.3.52_27.peg

99. L-lysine transport out via proton antiport (cytoplasm to extracellular)
   proton [extracellular space] + L-lysine [cytosol] -> proton [cytosol] + L-lysine [extracellular space]
   Genes: WUS_RS15020 or WUS_RS06575

100. L-Lactate Reversible Transport via Proton Symport
   proton [extracellular space] + L-lactate [extracellular space] <-> proton [cytosol] + L-lactate [cytosol]
   Genes: WUS_RS05315 or WUS_RS07205

101. na1[c]/malate symporter
   L-malate [extracellular space] + Sodium [extracellular space] <-> L-malate [cytosol] + Sodium [cytosol]
   Genes: WUS_RS05685

102. L-malate reversible transport via proton symport
   proton [extracellular space] + L-malate [extracellular space] <-> proton [cytosol] + L-malate [cytosol]
   Genes: WUS_RS05685

103. maltohexaose transport via ABC system
   ATP [cytosol] + Water [cytosol] + Maltohexaose [extracellular space] -> ADP [cytosol] + proton [cytosol] + Maltohexaose [cytosol] + hydrogenphosphate [cytosol]
   Genes: WUS_RS04830 or WUS_RS04825 or WUS_RS04850

104. Maltotriose transport via ABC system, EC 3.6.3
   ATP [cytosol] + Water [cytosol] + maltotriose [extracellular space] -> ADP [cytosol] + proton [cytosol] + maltotriose [cytosol] + hydrogenphosphate [cytosol]
   Genes: WUS_RS04825 and WUS_RS04850 and unknown gene and WUS_RS04830

105. maltose transport via ABC system, EC 3.6.3.19
   ATP [cytosol] + Water [cytosol] + Maltose [extracellular space] -> ADP [cytosol] + proton [cytosol] + Maltose [cytosol] + hydrogenphosphate [cytosol]
   Genes: WUS_RS04850 or WUS_RS04850 or (WUS_RS04825 and unknown gene and WUS_RS04830)

106. maltose transport via PEP:Pyr PTS
   Maltose [extracellular space] + Phosphoenolpyruvate [cytosol] -> Maltose 6-phosphate [cytosol] + Pyruvate [cytosol]
   Genes: WUS_RS04695 and WUS_RS14065 and WUS_RS04695 and unknown gene

107. Mannose-6-phosphate transport via phosphate antiport
   D-Mannose 6-phosphate [extracellular space] + 2 hydrogenphosphate [cytosol] -> D-Mannose 6-phosphate [cytosol] + 2 hydrogenphosphate [extracellular space]
   Genes: WUS_RS04800

108. mannose transport via ABC transporter
   ATP [cytosol] + Water [cytosol] + D-Mannose [extracellular space] -> ADP [cytosol] + proton [cytosol] + D-Mannose [cytosol] + hydrogenphosphate [cytosol]

109. D-mannose transport via PEP:Pyr PTS
   D-Mannose [extracellular space] + Phosphoenolpyruvate [cytosol] -> D-Mannose 6-phosphate [cytosol] + Pyruvate [cytosol]
   Genes: WUS_RS05950 and unknown gene and WUS_RS05950 and WUS_RS05950 and WUS_RS14065

110. L-methionyl-L-alanine transport via ABC system
   ATP [cytosol] + Water [cytosol] + L-methionyl-L-alanine [extracellular space] -> ADP [cytosol] + proton [cytosol] + L-methionyl-L-alanine [cytosol] + hydrogenphosphate [cytosol]
   Genes: (WUS_RS14525 or WUS_RS14555) or (WUS_RS14565 or WUS_RS14515) or (WUS_RS14530 or WUS_RS14560) or WUS_RS06740 or (WUS_RS14550 or WUS_RS14535 or WUS_RS04720 or WUS_RS14545)

111. D-methionine transport via ABC system
   ATP [cytosol] + Water [cytosol] + D-Methionine [extracellular space] -> ADP [cytosol] + proton [cytosol] + D-Methionine [cytosol] + hydrogenphosphate [cytosol]
   Genes: (WUS_RS16915 or WUS_RS14960) and unknown gene and (WUS_RS14955 or WUS_RS16910)

112. L-methionine S-oxide transport via ABC system
   ATP [cytosol] + Water [cytosol] + L-Methionine Sulfoxide [extracellular space] -> ADP [cytosol] + proton [cytosol] + L-Methionine Sulfoxide [cytosol] + hydrogenphosphate [cytosol]
   Genes: unknown gene and (WUS_RS16910 or WUS_RS14955) and (WUS_RS14960 or WUS_RS16915)

113. L-methionine R-oxide transport via ABC system
   ATP [cytosol] + Water [cytosol] + L-methionine-R-sulfoxide [extracellular space] -> ADP [cytosol] + proton [cytosol] + L-methionine-R-sulfoxide [cytosol] + hydrogenphosphate [cytosol]
   Genes: unknown gene and (WUS_RS16910 or WUS_RS14955) and (WUS_RS16915 or WUS_RS14960)

114. L-methionine transport via ABC system
   ATP [cytosol] + Water [cytosol] + L-methionine [extracellular space] -> ADP [cytosol] + proton [cytosol] + L-methionine [cytosol] + hydrogenphosphate [cytosol]
   Genes: 1169259.3.2573_25.peg or 1169259.3.2575_23.peg or 1169259.3.330_26.peg or 1169259.3.332_28.peg

115. L-methionine reversible transport via proton symport
   proton [extracellular space] + L-methionine [extracellular space] <-> proton [cytosol] + L-methionine [cytosol]
   Genes: 1169259.3.683.peg

116. Menaquinone Secretion/ Uptake (Menaquinone 8)
   Menaquinone 8 [cytosol] <-> Menaquinone 8 [extracellular space]

117. mannitol transport via PEP:Pyr PTS
   D-Mannitol [extracellular space] + Phosphoenolpyruvate [cytosol] -> D-Mannitol 1-phosphate [cytosol] + Pyruvate [cytosol]
   Genes: unknown gene and WUS_RS08255 and WUS_RS08255 and WUS_RS08245 and WUS_RS14065

118. manganese transport via ABC system, EC 3.6.3.35
   ATP [cytosol] + Water [cytosol] + Mn2+ [extracellular space] -> ADP [cytosol] + proton [cytosol] + Mn2+ [cytosol] + hydrogenphosphate [cytosol]
   Genes: WUS_RS15985 and WUS_RS15995 and unknown gene and WUS_RS15990

119. manganese transport in via proton symport
   proton [extracellular space] + Mn2+ [extracellular space] -> proton [cytosol] + Mn2+ [cytosol]
   Genes: WUS_RS13960

120. Menaquinone 7 secretion
   Menaquinone 7 [cytosol] -> Menaquinone 7 [extracellular space]

121. Nicotinic acid transport by proton symport reversible
   proton [cytosol] + Nicotinate [cytosol] <-> proton [extracellular space] + Nicotinate [extracellular space]

122. sodium transport out via proton antiport
   proton [extracellular space] + Sodium [cytosol] -> proton [cytosol] + Sodium [extracellular space]
   Genes: (WUS_RS06865 or WUS_RS16015 or WUS_RS14445) or (WUS_RS07550 and (WUS_RS14445 or WUS_RS16015 or WUS_RS06865))

123. Nicotinamide transport by proton symport reversible
   proton [cytosol] + Nicotinamide [cytosol] <-> proton [extracellular space] + Nicotinamide [extracellular space]

124. Transport of Ammonium ion, EC 3.2.1.18
   Ammonium [extracellular space] <-> Ammonium [cytosol]

125. nickel transport via ABC system, EC 3.6.3.24
   ATP [cytosol] + Water [cytosol] + nickel [extracellular space] -> ADP [cytosol] + proton [cytosol] + nickel [cytosol] + hydrogenphosphate [cytosol]
   Genes: WUS_RS05670

126. nitrate transport in via proton symport
   proton [extracellular space] + Nitrate [extracellular space] -> proton [cytosol] + Nitrate [cytosol]
   Genes: WUS_RS07105

127. nitrate transport in via nitrite antiport
   Nitrite [cytosol] + Nitrate [extracellular space] -> Nitrite [extracellular space] + Nitrate [cytosol]
   Genes: 1169259.3.616_15.peg

128. O2 transport in via diffusion
   O2 [extracellular space] -> O2 [cytosol]

129. Lead (Pb+2) ABC transporter
   ATP [cytosol] + Water [cytosol] + Lead [cytosol] -> ADP [cytosol] + proton [cytosol] + Lead [extracellular space] + hydrogenphosphate [cytosol]
   Genes: WUS_RS15690 or WUS_RS06350

130. pimelate transport via diffusion, reversible
   Pimelate [extracellular space] <-> Pimelate [cytosol]

131. phosphate transport via ABC system, EC 3.6.3.27
   ATP [cytosol] + Water [cytosol] + hydrogenphosphate [extracellular space] -> ADP [cytosol] + proton [cytosol] + 2 hydrogenphosphate [cytosol]
   Genes: WUS_RS12465 and WUS_RS12470 and WUS_RS12455 and WUS_RS12460

132. PIt6b irreversible
   proton [extracellular space] + hydrogenphosphate [extracellular space] -> proton [cytosol] + hydrogenphosphate [cytosol]
   Genes: WUS_RS15835

133. PIt7ir
   3 Sodium [extracellular space] + hydrogenphosphate [extracellular space] -> 3 Sodium [cytosol] + hydrogenphosphate [cytosol]
   Genes: WUS_RS05330

134. Pantothenate sodium symporter
   Sodium [extracellular space] + (R)-Pantothenate [extracellular space] -> Sodium [cytosol] + (R)-Pantothenate [cytosol]
   Genes: 1169259.3.1099_1.peg

135. Diphosphate export via proton symport
   proton [cytosol] + Diphosphate [cytosol] -> proton [extracellular space] + Diphosphate [extracellular space]
   Genes: WUS_RS15835

136. Transport of Proline via Pat4
   L-proline [extracellular space] <-> L-proline [cytosol]
   Genes: WUS_RS16285

137. L proline transport in via proton symport
   proton [extracellular space] + L-proline [extracellular space] -> proton [cytosol] + L-proline [cytosol]
   Genes: WUS_RS16285

138. Na+/Proline-L Symporter
   Sodium [extracellular space] + L-proline [extracellular space] -> Sodium [cytosol] + L-proline [cytosol]
   Genes: WUS_RS09525

139. Putrescine-ABC transport, EC 3.6.3.31
   ATP [cytosol] + Water [cytosol] + Putrescine [extracellular space] -> ADP [cytosol] + proton [cytosol] + hydrogenphosphate [cytosol] + Putrescine [cytosol]
   Genes: WUS_RS13980 and unknown gene and WUS_RS13990 and WUS_RS13985 and unknown genes and WUS_RS13975

140. riboflavin transport in via proton symport reversible
   proton [extracellular space] + Riboflavin [extracellular space] <-> proton [cytosol] + Riboflavin [cytosol]
   Genes: WUS_RS12015

141. salicin transport via PEP:Pyr PTS
   Phosphoenolpyruvate [cytosol] + Salicin [extracellular space] -> Pyruvate [cytosol] + Salicin 6-phosphate [cytosol]
   Genes: WUS_RS14065 and unknown genes

142. D sorbitol transport via PEPPyr PTS
   Phosphoenolpyruvate [cytosol] + D-glucitol [extracellular space] -> Pyruvate [cytosol] + D-Sorbitol 6-phosphate [cytosol]
   Genes: unknown genes and WUS_RS14065 and unknown gene

143. L-serine reversible transport via proton symport
   proton [extracellular space] + L-serine [extracellular space] <-> proton [cytosol] + L-serine [cytosol]
   Genes: WUS_RS06870 or WUS_RS10725

144. Siroheme transport via ABC system
   ATP [cytosol] + Water [cytosol] + Siroheme [extracellular space] -> ADP [cytosol] + proton [cytosol] + hydrogenphosphate [cytosol] + Siroheme [cytosol]

145. sulfate transport in via proton symport
   proton [extracellular space] + sulfate [extracellular space] <-> proton [cytosol] + sulfate [cytosol]

146. spermidine transport via ABC system, EC 3.6.3.31
   ATP [cytosol] + Water [cytosol] + Spermidine [extracellular space] -> ADP [cytosol] + proton [cytosol] + hydrogenphosphate [cytosol] + Spermidine [cytosol]
   Genes: WUS_RS13980 and unknown gene and WUS_RS13985 and WUS_RS13990 and unknown genes and WUS_RS13975

147. succinate transport via proton symport
   proton [extracellular space] + Succinate [extracellular space] <-> proton [cytosol] + Succinate [cytosol]

148. sucrose transport via PEP:Pyr PTS, EC 2.7.1.69
   Phosphoenolpyruvate [cytosol] + Sucrose [extracellular space] -> Pyruvate [cytosol] + Sucrose 6-phosphate [cytosol]
   Genes: WUS_RS07150 and unknown gene and WUS_RS14065 and WUS_RS07150

149. Thymidine Transport in via Proton Symport Reversible
   proton [extracellular space] + Thymidine [extracellular space] <-> proton [cytosol] + Thymidine [cytosol]
   Genes: WUS_RS16550

150. Thymidine Transport in via Sodium Symport
   Sodium [extracellular space] + Thymidine [extracellular space] -> Sodium [cytosol] + Thymidine [cytosol]
   Genes: WUS_RS04365

151. thiamine transport via ABC system
   ATP [cytosol] + Water [cytosol] + Thiamin [extracellular space] -> ADP [cytosol] + proton [cytosol] + hydrogenphosphate [cytosol] + Thiamin [cytosol]

152. Thiamine Transprot (Passive - Red Blood Cell)
   Thiamin [extracellular space] <-> Thiamin [cytosol]

153. Trimethylamine N-oxide transport via proton symport, reversible
   proton [extracellular space] + Trimethylamine N-oxide [extracellular space] <-> proton [cytosol] + Trimethylamine N-oxide [cytosol]

154. Trimethylamine transport via proton symport, reversible
   proton [extracellular space] + trimethylamine [extracellular space] <-> proton [cytosol] + trimethylamine [cytosol]

155. trehalose transport via PEP:Pyr PTS, EC 2.7.1.69
   Phosphoenolpyruvate [cytosol] + Trehalose [extracellular space] -> Pyruvate [cytosol] + alpha,alpha-Trehalose 6-phosphate [cytosol]
   Genes: unknown gene and WUS_RS16855 and WUS_RS16855 and WUS_RS14065

156. uracil transport in via proton symport
   proton [extracellular space] + uracil [extracellular space] -> proton [cytosol] + uracil [cytosol]
   Genes: WUS_RS13515

157. Urea Transport via Facilitate Diffusion
   Urea [extracellular space] <-> Urea [cytosol]
   Genes: WUS_RS07615

158. Uridine Transport in via Proton Symport Reversible
   proton [extracellular space] + Uridine [extracellular space] <-> proton [cytosol] + Uridine [cytosol]
   Genes: WUS_RS16550

159. Uridine Transport in via Sodium Symport
   Sodium [extracellular space] + Uridine [extracellular space] -> Sodium [cytosol] + Uridine [cytosol]
   Genes: WUS_RS04365

160. L-valine reversible transport via proton symport
   proton [extracellular space] + L-valine [extracellular space] <-> proton [cytosol] + L-valine [cytosol]
   Genes: WUS_RS12370 or WUS_RS04400 or WUS_RS04940

161. L-Valine Transport in via Sodium Symport
   Sodium [extracellular space] + L-valine [extracellular space] -> Sodium [cytosol] + L-valine [cytosol]
   Genes: 1169259.3.1657_27.peg or 1169259.3.52_27.peg

162. xanthine transport in via proton symport
   proton [extracellular space] + Xanthine [extracellular space] -> proton [cytosol] + Xanthine [cytosol]
   Genes: 1169259.3.2619.peg

163. zinc transport via ABC system, EC 3.6.3.5
   ATP [cytosol] + Water [cytosol] + Zinc [extracellular space] -> ADP [cytosol] + proton [cytosol] + hydrogenphosphate [cytosol] + Zinc [cytosol]
   Genes: unknown gene and WUS_RS11375 and WUS_RS11370

164. Major Facilitator (Mfs) Tcdb:2.A.18.6.3
   L-glutamate [extracellular space] + Sodium [extracellular space] -> L-glutamate [cytosol] + Sodium [cytosol]
   Genes: WUS_RS07335

165. Free Diffusion
   formaldehyde [extracellular space] <-> formaldehyde [cytosol]

166. Y+Lat2 Utilized Transport
   L-arginine [extracellular space] + Ornithine [cytosol] <-> L-arginine [cytosol] + Ornithine [extracellular space]
   Genes: 1169259.3.1925.peg or 1169259.3.384.peg

167. Major Facilitator(MFS) TCDB:2.A.1.14.6
   Chloride [extracellular space] <-> Chloride [cytosol]

168. Adenosylcobalamin transport via ABC system
   Adenosylcobalamin [extracellular space] + ATP [cytosol] + Water [cytosol] -> Adenosylcobalamin [cytosol] + ADP [cytosol] + proton [cytosol] + hydrogenphosphate [cytosol]
   Genes: 1169259.3.2425_55.peg

169. Release of B12 by SIMPle Diffusion
   Adenosylcobalamin [cytosol] -> Adenosylcobalamin [extracellular space]

170. Cob(1)alamin transport via ABC system, EC 3.6.3.33
   ATP [cytosol] + Cob(I)alamin [extracellular space] + Water [cytosol] -> ADP [cytosol] + Cob(I)alamin [cytosol] + proton [cytosol] + hydrogenphosphate [cytosol]

171. Cobalamin secretion
   Cob(I)alamin [cytosol] -> Cob(I)alamin [extracellular space]

172. Copper transport via ABC system, EC 3.6.3.4
   ATP [cytosol] + Cu2+ [extracellular space] + Water [cytosol] -> ADP [cytosol] + Cu2+ [cytosol] + proton [cytosol] + hydrogenphosphate [cytosol]
   Genes: WUS_RS15690 or WUS_RS06350

173. Copper export via ATPase, EC 3.6.3, 3.6.3.4
   ATP [cytosol] + Cu2+ [cytosol] + Water [cytosol] -> ADP [cytosol] + Cu2+ [extracellular space] + proton [cytosol] + hydrogenphosphate [cytosol]
   Genes: WUS_RS15690 or WUS_RS06350

174. H+/K+ Gastric/Non-Gastric P-ATPase And ABC ATPase, EC 3.6.3.10, 3.6.3.12
   ATP [cytosol] + Water [cytosol] + potassium [extracellular space] -> ADP [cytosol] + proton [extracellular space] + potassium [cytosol] + hydrogenphosphate [cytosol]
   Genes: WUS_RS08625 or WUS_RS08620 or WUS_RS08630

175. potassium transport via uniport reversible (facilitated diffusion)
   potassium [extracellular space] <-> potassium [cytosol]

176. potassium proton antiporter irreversible
   proton [extracellular space] + potassium [cytosol] -> proton [cytosol] + potassium [extracellular space]
   Genes: WUS_RS14045

177. ammonium transport out via K+ antiport
   potassium [cytosol] + Ammonium [extracellular space] -> potassium [extracellular space] + Ammonium [cytosol]
   Genes: WUS_RS08865

178. magnesium transport via ABC system, EC 3.6.3.2
   ATP [cytosol] + Water [cytosol] + magnesium [extracellular space] -> ADP [cytosol] + proton [cytosol] + magnesium [cytosol] + hydrogenphosphate [cytosol]

179. magnesium transport in/out via permease (no H+)
   magnesium [cytosol] <-> magnesium [extracellular space]
   Genes: WUS_RS07325 or WUS_RS07155

180. D-ribose transport out via ABC system
   ATP [cytosol] + Water [cytosol] + D-ribose [cytosol] -> ADP [cytosol] + proton [cytosol] + hydrogenphosphate [cytosol] + D-ribose [extracellular space]
   Genes: WUS_RS04560 and unknown genes

181. D-ribose transport via ABC system, EC 3.6.3.17
   ATP [cytosol] + Water [cytosol] + D-ribose [extracellular space] -> ADP [cytosol] + proton [cytosol] + hydrogenphosphate [cytosol] + D-ribose [cytosol]
   Genes: (unknown gene and WUS_RS04560 and unknown genes or WUS_RS04555

Subsystem: Transport, extracellular